One subsystem of Path2Models BMID000000141545, a genome-scale metabolic model of Bacteroides fragilis (strain 638R): 23 reactions and 37 genes.
The model assigns no subsystems; reactions are grouped by the KEGG pathway of their KEGG reaction, so a group may be only a fragment of its pathway. Arrows are two-way because the pipeline did not curate directions.

- D-fructofuranose 1,6-bisphosphate(4-) <-> D-glyceraldehyde 3-phosphate + glycerone phosphate in the intracellular. D-fructose-1,6-bisphosphate D-glyceraldehyde-3-phosphate-lyase (glycerone-phosphate-forming) (EC 4.1.2.13), encoded by BF638R_3116 or BF638R_3162 or MetaCyc_GHND_252_MONOMER or MetaCyc_GHND_3019_MONOMER or MetaCyc_GHND_3066_MONOMER or MetaCyc_GHND_3142_MONOMER.
- pyruvate + D-glyceraldehyde 3-phosphate <-> 2-dehydro-3-deoxy-6-phosphonato-D-gluconate(3-) in the intracellular. 2-dehydro-3-deoxy-D-gluconate-6-phosphate D-glyceraldehyde-3-phosphate-lyase (EC 4.1.2.-, 4.1.2.14), encoded by BF638R_2727.
- H(+) + 2-dehydro-3-deoxy-6-phosphonato-D-gluconate(3-) + ADP <-> ATP + 2-dehydro-3-deoxy-D-gluconate in the intracellular. ATP:2-dehydro-3-deoxy-D-gluconate 6-phosphotransferase (EC 2.7.1.45), encoded by BF638R_2728.
- D-glyceraldehyde 3-phosphate + acetaldehyde <-> 2-deoxy-D-ribofuranose 5-phosphate(2-) in the intracellular. 2-deoxy-D-ribose-5-phosphate acetaldehyde-lyase (D-glyceraldehyde-3-phosphate-forming) (EC 4.1.2.4), encoded by BF638R_0096 or MetaCyc_GHND_91_MONOMER.
- 2-deoxy-alpha-D-ribose 1-phosphate(2-) <-> 2-deoxy-D-ribofuranose 5-phosphate(2-) in the intracellular. 2-deoxy-D-ribose 1-phosphate 1,5-phosphomutase (EC 5.4.2.7), no gene assigned.
- sedoheptulose 7-phosphate(2-) + D-glyceraldehyde 3-phosphate <-> D-xylulose 5-phosphate(2-) + D-ribose 5-phosphate in the intracellular. Sedoheptulose-7-phosphate:D-glyceraldehyde-3-phosphate glycolaldehyde transferase (EC 2.2.1.1), encoded by BF638R_1662 or MetaCyc_GHND_1590_MONOMER.
- H(+) + AMP + 5-phosphoribosyl diphosphate <-> ATP + D-ribose 5-phosphate in the intracellular. ATP:D-ribose-5-phosphate diphosphotransferase (EC 2.7.6.1), encoded by BF638R_2340 or MetaCyc_GHND_2257_MONOMER.
- D-ribulose 5-phosphate(2-) <-> D-ribose 5-phosphate in the intracellular. D-ribose-5-phosphate aldose-ketose-isomerase (EC 5.3.1.20, 5.3.1.6), encoded by BF638R_1661 or BF638R_3498 or MetaCyc_GHND_1589_MONOMER or MetaCyc_GHND_3392_MONOMER.
- D-xylulose 5-phosphate(2-) <-> D-ribulose 5-phosphate(2-) in the intracellular. D-Ribulose-5-phosphate 3-epimerase (EC 5.1.3.1), encoded by BF638R_3743 or MetaCyc_GHND_3628_MONOMER.
- CO(2) + D-ribulose 5-phosphate(2-) + NADPH <-> 6-phosphonatooxy-D-gluconate + NADP(+) in the intracellular. 6-phospho-D-gluconate:NADP+ 2-oxidoreductase (decarboxylating) (EC 1.1.1.-, 1.1.1.44), encoded by BF638R_1888 or MetaCyc_GHND_1815_MONOMER.
- H2O + 6-O-phosphono-D-glucono-1,5-lactone <-> H(+) + 6-phosphonatooxy-D-gluconate in the intracellular. 6-Phospho-D-glucono-1,5-lactone lactonohydrolase (EC 3.1.1.31), encoded by BF638R_1890 or MetaCyc_GHND_1817_MONOMER.
- H(+) + 6-phosphonatooxy-D-gluconate + ADP <-> ATP + D-gluconate in the intracellular. ATP:D-Gluconate 6-phosphotransferase (EC 2.7.1.12), no gene assigned.
- H2O + D-glucono-1,5-lactone <-> H(+) + D-gluconate in the intracellular. D-Glucono-1,5-lactone lactonohydrolase (EC 3.1.1.17), no gene assigned.
- H(+) + 6-O-phosphono-D-glucono-1,5-lactone + NADPH <-> NADP(+) + beta-D-glucose 6-phosphate(2-) in the intracellular. D-glucose-6-phosphate:NADP+ 1-oxidoreductase (EC 1.1.1.49), encoded by BF638R_1889 or MetaCyc_GHND_1816_MONOMER.
- alpha-D-glucose 6-phosphate(2-) <-> beta-D-glucose 6-phosphate(2-) in the intracellular. alpha-D-Glucose 6-phosphate ketol-isomerase (EC 5.1.3.15, 5.3.1.9), encoded by BF638R_3626.
- H2O + NADP(+) + D-glyceraldehyde 3-phosphate <-> 2 H(+) + 3-phospho-D-glycerate + NADPH in the intracellular. D-glyceraldehyde 3-phosphate:NADP+ oxidoreductase (EC 1.2.1.9), encoded by MetaCyc_GHND_909_MONOMER.
- D-xylulose 5-phosphate(2-) + D-erythrose 4-phosphate(2-) <-> D-glyceraldehyde 3-phosphate + beta-D-fructofuranose 6-phosphate(2-) in the intracellular. D-Fructose 6-phosphate:D-glyceraldehyde-3-phosphate glycolaldehyde transferase (EC 2.2.1.1), encoded by BF638R_1662 or MetaCyc_GHND_1590_MONOMER.
- D-erythrose 4-phosphate(2-) + beta-D-fructofuranose 6-phosphate(2-) <-> sedoheptulose 7-phosphate(2-) + D-glyceraldehyde 3-phosphate in the intracellular. sedoheptulose-7-phosphate:D-glyceraldehyde-3-phosphate glyceronetransferase (EC 2.2.1.2), encoded by BF638R_3108 or MetaCyc_GHND_3011_MONOMER.
- H(+) + D-fructofuranose 1,6-bisphosphate(4-) + ADP <-> ATP + beta-D-fructofuranose 6-phosphate(2-) in the intracellular. ATP:D-fructose-6-phosphate 1-phosphotransferase (EC 2.7.1.11), encoded by BF638R_0166 or BF638R_3563 or BF638R_1853 or MetaCyc_GHND_159_MONOMER or MetaCyc_GHND_2853_MONOMER or MetaCyc_GHND_3453_MONOMER.
- H2O + D-fructofuranose 1,6-bisphosphate(4-) <-> beta-D-fructofuranose 6-phosphate(2-) + phosphate in the intracellular. D-Fructose-1,6-bisphosphate 1-phosphohydrolase (EC 3.1.3.11), encoded by BF638R_1853 or BF638R_0166 or BF638R_3563.
- beta-D-fructofuranose 6-phosphate(2-) <-> alpha-D-glucose 6-phosphate(2-) in the intracellular. alpha-D-Glucose 6-phosphate ketol-isomerase (EC 5.3.1.9), encoded by BF638R_3626 or MetaCyc_GHND_3514_MONOMER.
- H(+) + AMP + D-fructofuranose 1,6-bisphosphate(4-) <-> ADP + beta-D-fructofuranose 6-phosphate(2-) in the intracellular. ADP:D-fructose-6-phosphate 1-phosphotransferase (EC 2.7.1.146), encoded by BF638R_0166 or BF638R_1853 or BF638R_3563.
- H(+) + 2-phospho-D-glycerate + ADP <-> D-glycerate + ATP in the intracellular. ATP:(R)-glycerate 2-phosphotransferase (EC 2.7.1.165, 2.7.1.31), no gene assigned.

Subsystem: Pentose phosphate pathway